One subsystem of Lactobacillus salivarius strain gul1 (Tjmoutinho/Lactobacillus), a genome-scale metabolic model of Ligilactobacillus salivarius: 7 reactions and 9 genes.
The model file names no subsystems; reactions are grouped by the subsystem or pathway that their identifiers have in BiGG, VMH, KEGG or MetaCyc, so a group may be only a fragment of its pathway.

1. dTTP:alpha-D-glucose-1-phosphate thymidylyltransferase, EC 2.7.7.24
   Glucose-1-phosphate + TTP <-> PPi + dTDPglucose  (cytosol)
   Genes: 1624__SBML_DOT9SBML_DOT__peg_._386

2. dTDPglucose 4,6-hydro-lyase, EC 4.2.1.46
   dTDPglucose -> H2O + dTDP-4-oxo-6-deoxy-D-glucose  (cytosol)
   Genes: 1624__SBML_DOT9SBML_DOT__peg_._384

3. dTDP-4-dehydro-6-deoxy-D-glucose 3,5-epimerase, EC 5.1.3.13
   dTDP-4-oxo-6-deoxy-D-glucose <-> dTDP-4-oxo-L-rhamnose  (cytosol)
   Genes: 1624__SBML_DOT9SBML_DOT__peg_._385

4. dTDP-6-deoxy-L-mannose:NADP+ 4-oxidoreductase, EC 1.1.1.133
   NADP + dTDP-rhamnose <-> NADPH + H+ + dTDP-4-oxo-L-rhamnose  (cytosol)
   Genes: (1624__SBML_DOT9SBML_DOT__peg_._379 or 1624__SBML_DOT9SBML_DOT__peg_._383) or (1624__SBML_DOT9SBML_DOT__peg_._379 or 1624__SBML_DOT9SBML_DOT__peg_._383)

5. 1D-myo-Inositol 3-phosphate phosphohydrolase, EC 3.1.3.25
   H2O + Inositol 3-phosphate -> Phosphate + L-Inositol  (cytosol)
   Genes: 1624__SBML_DOT9SBML_DOT__peg_._1465

6. ATP:streptomycin 6-phosphotransferase, EC 2.7.1.72
   ATP + Streptomycin <-> ADP + Streptomycin 6-phosphate  (cytosol)
   Genes: 1624__SBML_DOT9SBML_DOT__peg_._1330 or 1624__SBML_DOT9SBML_DOT__peg_._459

7. ATP:D-glucose 6-phosphotransferase, EC 2.7.1.1, 2.7.1.2
   ATP + D-Glucose <-> ADP + H+ + D-glucose-6-phosphate  (cytosol)
   Genes: 1624__SBML_DOT9SBML_DOT__peg_._1364

Subsystem: Streptomycin biosynthesis